Murein Recycling in an organism or community that the file does not name
Subsystem of bin12.fa_assembly.RAST.mdl (vicru93/Community-scale-metabolic-modelling-in-AD), a genome-scale metabolic model of an organism or community that the file does not name. It holds 4 reactions and 2 genes.
The model file names no subsystems; reactions are grouped by the subsystem or pathway that their identifiers have in BiGG, VMH, KEGG or MetaCyc, so a group may be only a fragment of its pathway.

- H2O + N-Acetyl-D-glucosamine(anhydrous)N-Acetylmuramyl-tripeptide <=> L-alanine-D-glutamate-meso-2,6-diaminoheptanedioate + N-Acetyl-D-glucosamine(anhydrous)N-Acetylmuramic acid in the cytosol. N-Acetyl-D-glucosamine(anhydrous)N-Acetylmuramyl-tripeptide amidase, encoded by bin12.fa_assembly.RAST.CDS.2095_mRNA and bin12.fa_assembly.RAST.CDS.2095. MetaNetX MNXR95543.
- H2O + 1,6-anhydrous-N-Acetylmuramyl-tripeptide <=> L-alanine-D-glutamate-meso-2,6-diaminoheptanedioate + 1,6-anhydrous-N-Acetylmuramate in the cytosol. anhydrous-N-Acetylmuramyl-tripeptide amidase, encoded by bin12.fa_assembly.RAST.CDS.2095_mRNA and bin12.fa_assembly.RAST.CDS.2095. MetaNetX MNXR95792.
- H2O + 1,6-anhydrous-N-Acetylmuramyl-tetrapeptide <=> L-alanine-D-glutamate-meso-2,6-diaminoheptanedioate-D-alanine + 1,6-anhydrous-N-Acetylmuramate in the cytosol. anhydrous-N-Acetylmuramyl-tetrapeptide amidase, encoded by bin12.fa_assembly.RAST.CDS.2095_mRNA and bin12.fa_assembly.RAST.CDS.2095. MetaNetX MNXR95793.
- H2O + N-Acetyl-D-glucosamine(anhydrous)N-Acetylmuramyl-tetrapeptide <=> L-alanine-D-glutamate-meso-2,6-diaminoheptanedioate-D-alanine + N-Acetyl-D-glucosamine(anhydrous)N-Acetylmuramic acid in the cytosol. N-Acetyl-D-glucosamine(anhydrous)N-Acetylmuramyl-tetrapeptide amidase, encoded by bin12.fa_assembly.RAST.CDS.2095_mRNA and bin12.fa_assembly.RAST.CDS.2095. MetaNetX MNXR95546.